Glyoxylate and dicarboxylate metabolism in an organism or community that the file does not name
Subsystem of 1496.5999.PATRIC.KEGGprot.bhi (csbl/cdifficile_diet_interactions), a genome-scale metabolic model of an organism or community that the file does not name. It holds 9 reactions and 18 genes.
The model file names no subsystems; reactions are grouped by the subsystem or pathway that their identifiers have in BiGG, VMH, KEGG or MetaCyc, so a group may be only a fragment of its pathway.
Gene identifiers with a prefix, such as cdf:CD630_36260, appear to be sequence matches in KEGG and can belong to other species.

1. 2-Keto-4-Hydroxyglutaric Aldolase (rxn18964_c), EC 4.1.3.16, 4.1.3.42
   4-Hydroxy-2-oxoglutarate <=> Pyruvate + Glyoxalate  (cytosol)
   Genes: cdf:CD630_36260

2. Aminomethyltransferase (rxn19763_c), EC 1.4.4.2, 1.8.1.4, 2.1.2.10
   NAD + Glycine + Tetrahydrofolate <=> NADH + CO2 + NH3 + 5-10-Methylenetetrahydrofolate  (cytosol)
   Genes: cdc:CD196_1580 or cdf:CD630_07290 or cdc:CD196_0040 or cdf:CD630_16580 or cdf:CD630_07230

3. Oxalate Decarboxylase (rxn34248_c), EC 4.1.1.2
   Oxalate + H+ => CO2 + Formate  (cytosol)
   Genes: bbar:RHAL1_03023

4. Nad+ Oxidoreductase (rxn33328_c), EC 1.17.1.9, 1.2.1.2
   NAD + Formate => NADH + CO2  (cytosol)
   Genes: chv:CHELV3228_0140 or tos:Theos_1375 or soh:D1869_01445 or colw:A3Q33_18170 or laqu:R2C4_16760

5. Phosphoglycolate Phosphatase, Glyoxysomal (rxn35247_c), EC 3.1.3.18
   2-Phosphoglycolate + H2O => Glycolate + Phosphate  (cytosol)
   Genes: cdf:CD630_25730 or cdf:CD630_36050

6. (S)-2-Hydroxy-Acid Oxidase (rxn34231_c), EC 1.1.3.15
   O2 + Glycolate => H2O2 + Glyoxalate  (cytosol)
   Genes: bts:Btus_1991 or cdf:CD630_11730

7. (R)-Glycerate:NADP+ oxidoreductase (rxn01281_c), EC 1.1.1.60
   NADP + Glycerate <=> Tartronate semialdehyde + NADPH + H+  (cytosol)
   Genes: cdc:CD196_2655

8. 2-Hydroxy-3-Oxopropionate Reductase (rxn34233_c), EC 1.1.1.60
   NAD + Glycerate <=> NADH + H+ + Tartronate semialdehyde  (cytosol)
   Genes: cdc:CD196_2655

9. CAT (rxn31381_c), EC 1.11.1.21, 1.11.1.6
   2 H2O2 => 2 H2O + O2  (cytosol)
   Genes: rsa:RSal33209_0845